B_fragilis_HM_710 (behzadk/ParaGEM): Murein Biosynthesis
Organism: an organism or community that the file does not name
12 reactions and 7 genes.
The model file names no subsystems; reactions are grouped by the subsystem or pathway that their identifiers have in BiGG, VMH, KEGG or MetaCyc, so a group may be only a fragment of its pathway.

1. N-Acetylneuraminate pyruvate-lyase, EC 2.5.1.56
   N-Acetyl-D-mannosamine + H2O + Phosphoenolpyruvate => N-Acetylneuraminate + Phosphate  (cytosol)
   Genes: EIY93173_1

2. Murein D,D-carboxypeptidase (murein5p3p) (periplasm), EC 3.4.16.4
   H2O + Two linked disacharide pentapeptide and tripeptide murein units (uncrosslinked, middle of chain) => D-Alanine + Two linked disacharide tetrapeptide and tripeptide murein units (uncrosslinked, middle of chain)  (periplasm)
   Genes: EIZ00810_1

3. Murein polymerizing transglycosylase
   2 Undecaprenyl-diphospho-N-acetylmuramoyl-(N-acetylglucosamine)-L-ala-D-glu-meso-2,6-diaminopimeloyl-D-ala-D-ala [cytosol] => 2 H+ [cytosol] + 2 Undecaprenyl diphosphate [cytosol] + Two linked disacharide pentapeptide murein units (uncrosslinked, middle of chain) [periplasm]
   Genes: EIY96439_1 or EIY98500_1 or EIZ00217_1

4. Murein crosslinking transpeptidase 1A:(A2pm->D-ala) (periplasm)
   Two linked disacharide pentapeptide murein units (uncrosslinked, middle of chain) => D-Alanine + Two disacharide linked murein units, pentapeptide crosslinked tetrapeptide (A2pm->D-ala) (middle of chain)  (periplasm)
   Genes: EIY88756_1

5. Murein D,D-carboxypeptidase (murein5px4p) (periplasm), EC 3.4.16.4
   H2O + Two disacharide linked murein units, pentapeptide crosslinked tetrapeptide (A2pm->D-ala) (middle of chain) => D-Alanine + Two disacharide linked murein units, tetrapeptide corsslinked tetrapeptide (A2pm->D-ala) (middle of chain)  (periplasm)
   Genes: EIZ00810_1

6. Murein crosslinking transpeptidase 1B:(A2pm->A2pm) (periplasm)
   Two linked disacharide pentapeptide murein units (uncrosslinked, middle of chain) => D-Alanyl-D-alanine + Two disacharide linked murein units, pentapeptide corsslinked tripeptide (A2pm->A2pm) (middle of chain)  (periplasm)
   Genes: EIY88756_1

7. Murein L,D-carboxypeptidase (murein5px3p) (periplasm), EC 3.4.17.13
   H2O + Two disacharide linked murein units, pentapeptide corsslinked tripeptide (A2pm->A2pm) (middle of chain) => D-Alanyl-D-alanine + Two disacharide linked murein units, tripeptide crosslinked tripeptide (A2pm->A2pm) (middle of chain)  (periplasm)

8. Murein D,D-carboxypeptidase (murein5p5p) (periplasm), EC 3.4.16.4
   H2O + Two linked disacharide pentapeptide murein units (uncrosslinked, middle of chain) => D-Alanine + Two linked disacharide pentapeptide and tetrapeptide murein units (uncrosslinked, middle of chain)  (periplasm)
   Genes: EIZ00810_1

9. Murein D,D-carboxypeptidase (murein5p4p) (periplasm), EC 3.4.16.4
   H2O + Two linked disacharide pentapeptide and tetrapeptide murein units (uncrosslinked, middle of chain) => D-Alanine + Two linked disacharide tetrapeptide murein units (uncrosslinked, middle of chain)  (periplasm)
   Genes: EIZ00810_1

10. Murein polymerizing transglycosylase 2 (three linked units)
   Undecaprenyl-diphospho-N-acetylmuramoyl-(N-acetylglucosamine)-L-ala-D-glu-meso-2,6-diaminopimeloyl-D-ala-D-ala [cytosol] + Two linked disacharide pentapeptide murein units (uncrosslinked, middle of chain) [periplasm] => H+ [cytosol] + Undecaprenyl diphosphate [cytosol] + Three linked disacharide pentapeptide murein units (uncrosslinked, middle of chain) [periplasm]
   Genes: EIY98500_1 or EIY99270_1

11. Murein crosslinking transpeptidase 1A:(A2pm->D-ala) (periplasm)
   Three linked disacharide pentapeptide murein units (uncrosslinked, middle of chain) => 2 D-Alanine + Three disacharide linked murein units (pentapeptide crosslinked tetrapeptide (A2pm->D-ala) tetrapeptide corsslinked tetrapeptide (A2pm->D-ala)) (middle of chain)  (periplasm)
   Genes: EIY88756_1

12. Murein D,D-carboxypeptidase (murein5px4px4p) (periplasm), EC 3.4.16.4
   H2O + Three disacharide linked murein units (pentapeptide crosslinked tetrapeptide (A2pm->D-ala) tetrapeptide corsslinked tetrapeptide (A2pm->D-ala)) (middle of chain) => D-Alanine + Three disacharide linked murein units (tetrapeptide crosslinked tetrapeptide (A2pm->D-ala) & tetrapeptide corsslinked tetrapeptide (A2pm->D-ala)) (middle of chain)  (periplasm)
   Genes: EIZ00810_1